Cardiolipin Biosynthesis CL(i-14:0/i-13:0/a-21:0/i-15:0) (SMP0062050, PW063002)

Organism: Homo sapiens
Category: Disease

Description
Cardiolipin (CL) is an important component of the inner mitochondrial membrane where it constitutes about 20% of the total lipid composition. It is essential for the optimal function of numerous enzymes that are involved in mitochondrial energy metabolism. (Wikipedia) Cardiolipin biosynthesis occurs mainly in the mitochondria, but there also exists an alternative synthesis route for CDP-diacylglycerol that takes place in the endoplasmic reticulum. This second route may supplement this pathway. All membrane-localized enzymes are coloured dark green in the image. First, dihydroxyacetone phosphate (or glycerone phosphate) from glycolysis is used by the cytosolic enzyme glycerol-3-phosphate dehydrogenase [NAD(+)] to synthesize sn-glycerol 3-phosphate. Second, the mitochondrial outer membrane enzyme glycerol-3-phosphate acyltransferase esterifies an acyl-group to the sn-1 position of sn-glycerol 3-phosphate to form 1-acyl-sn-glycerol 3-phosphate (lysophosphatidic acid or LPA). Third, the enzyme 1-acyl-sn-glycerol-3-phosphate acyltransferase converts LPA into phosphatidic acid (PA or 1,2-diacyl-sn-glycerol 3-phosphate) by esterifying an acyl-group to the sn-2 position of the glycerol backbone. PA is then transferred to the inner mitochondrial membrane to continue cardiolipin synthesis. Fourth, magnesium-dependent phosphatidate cytidylyltransferase catalyzes the conversion of PA into CDP-diacylglycerol. Fifth, CDP-diacylglycerol--glycerol-3-phosphate 3-phosphatidyltransferase synthesizes phosphatidylglycerophosphate (PGP). Sixth, phosphatidylglycerophosphatase and protein-tyrosine phosphatase dephosphorylates PGP to form phosphatidylglycerol (PG). Last, cardiolipin synthase catalyzes the synthesis of cardiolipin by transferring a phosphatidyl group from a second CDP-diacylglycerol to PG. It requires a divalent metal cation cofactor. Newly synthesized cardiolipins undergo remodeling, a process carried out by the enzyme tafazzin. A mutated tafazzin gene disrupts this post-synthetic remodeling and causes Barth syndrome (BTHS), an X-linked human disease (PMID: 16973164). BTHS patients seem to lack acyl specificity and consequently, many potential cardiolipin species can exist (PMID: 16226238).

Reactions and transport
1. NADH + Dihydroxyacetone phosphate + Hydrogen Ion => NAD + Glycerol 3-phosphate; enzyme: Glycerol-3-phosphate dehydrogenase [NAD(+)], cytoplasmic (GPD1)
2. Isotetradecanoyl-CoA + Glycerol 3-phosphate => Coenzyme A + LPA(i-14:0/0:0); enzyme: Glycerol-3-phosphate acyltransferase 1, mitochondrial (GPAM)
3. LPA(i-14:0/0:0) + Isotridecanoyl-CoA => PA(i-14:0/i-13:0) + Coenzyme A; enzyme: 1-acyl-sn-glycerol-3-phosphate acyltransferase epsilon (AGPAT5)
4. PA(i-14:0/i-13:0) + Cytidine triphosphate => CDP-DG(i-14:0/i-13:0) + Pyrophosphate; enzyme: Phosphatidate cytidylyltransferase 2 (CDS2); EC 2.7.7.41
5. CDP-DG(i-14:0/i-13:0) + Glycerol 3-phosphate => Cytidine monophosphate + PGP(i-14:0/i-13:0); enzyme: CDP-diacylglycerol--glycerol-3-phosphate 3-phosphatidyltransferase, mitochondrial (PGS1); EC 2.7.8.5
6. Water + PGP(i-14:0/i-13:0) => PG(i-14:0/i-13:0) + Phosphate; enzyme: Phosphatidylglycerophosphatase and protein-tyrosine phosphatase 1 (PTPMT1)
7. PG(i-14:0/i-13:0) + CDP-DG(a-21:0/i-15:0) => Cytidine monophosphate + CL(i-14:0/i-13:0/a-21:0/i-15:0); enzyme: Cardiolipin synthase (CRLS1)

Linked pathways
Glycolysis via Dihydroxyacetone phosphate

Proteins
Phosphatidate cytidylyltransferase 2 (CDS2, O95674); Cardiolipin synthase (CRLS1, Q9UJA2); CDP-diacylglycerol--glycerol-3-phosphate 3-phosphatidyltransferase, mitochondrial (PGS1, Q32NB8); Glycerol-3-phosphate acyltransferase 1, mitochondrial (GPAM, Q9HCL2); Glycerol-3-phosphate dehydrogenase [NAD(+)], cytoplasmic (GPD1, P21695); Phosphatidylglycerophosphatase and protein-tyrosine phosphatase 1 (PTPMT1, Q8WUK0); 1-acyl-sn-glycerol-3-phosphate acyltransferase epsilon (AGPAT5, Q9NUQ2)

Metabolites
CDP-DG(a-21:0/i-15:0); CDP-DG(i-14:0/i-13:0); CL(i-14:0/i-13:0/a-21:0/i-15:0); Coenzyme A; Cytidine monophosphate; Cytidine triphosphate; Dihydroxyacetone phosphate; Glycerol 3-phosphate; Hydrogen Ion; Isotetradecanoyl-CoA; Isotridecanoyl-CoA; LPA(i-14:0/0:0); NAD; NADH; PA(i-14:0/i-13:0); PG(i-14:0/i-13:0); PGP(i-14:0/i-13:0); Phosphate; Pyrophosphate; Water

References
PMID 16678169, PMID 21173190, PMID 22409430, PMID 18238778, PMID 16460752, PMID 24549054, PMID 7772607, PMID 14702039, PMID 17974005